S99_minglc_871_04-11-2021 (andreas-wagner-uzh/community-assembly-2022): Benzoate degradation
Organism: an organism or community that the file does not name
18 reactions.
The model file names no subsystems; reactions are grouped by the subsystem or pathway that their identifiers have in BiGG, VMH, KEGG or MetaCyc, so a group may be only a fragment of its pathway.

1. 2-Hydroxy-4-oxobutane-1,2,4-tricarboxylate 2,3-hydro-lyase
   H2O + 4-Oxalomesaconate → 4-Carboxy-4-hydroxy-2-oxoadipate  (cytosol)

2. 4-Hydroxy-4-carboxymethyl-2-oxoglutarate pyruvate-lyase
   4-Carboxy-4-hydroxy-2-oxoadipate → Pyruvate + Oxaloacetate  (cytosol)

3. 4-Hydroxy-4-methyl-2-oxoglutarate pyruvate-lyase
   Parapyruvate ⇌ 2 Pyruvate  (cytosol)

4. 2-Hydroxy-2-hydropyrone-4,6-dicarboxylate:NADP+ 6-oxidoreductase
   NADP + 2-Hydroxy-2-hydropyrone-4,6-dicarboxylate → NADPH + H+ + 2-Pyrone-4,6-dicarboxylate  (cytosol)

5. 2,3-Dihydroxybenzoate:oxygen 3,4-oxidoreductase (decyclizing)
   O2 + 23dhb → 3-Carboxy-2-hydroxymuconate semialdehyde  (cytosol)

6. pimeloyl-CoA:NAD+ oxidoreductase
   NAD + Pimeloyl-CoA → NADH + H+ + 6-Carboxyhex-2-enoyl-CoA  (cytosol)

7. 3-oxoadipate:NAD+ oxidoreductase
   NADH + H+ + Maleylacetate → NAD + 3-Oxoadipate  (cytosol)

8. benzoate,NADPH:oxygen oxidoreductase(4-hydroxylating)
   NADPH + O2 + H+ + Benzoate → H2O + NADP + 4hbz  (cytosol)

9. 4-hydroxybenzoate,NAD(P)H:oxygen oxidoreductase (3-hydroxylating)
   NADH + O2 + H+ + 4hbz → H2O + NAD + Protocatechuate  (cytosol)

10. rxn01190
   NADH + O2 + H+ + Protocatechuate → H2O + NAD + CO2 + Hydroxyquinol  (cytosol)

11. Benzene-1,2,4-triol:oxygen 1,2-oxidoreductase (decyclizing)
   O2 + Hydroxyquinol → 3-Hydroxy-cis,cis-muconate  (cytosol)

12. rxn01191
   NADPH + O2 + H+ + Protocatechuate → H2O + NADP + CO2 + Hydroxyquinol  (cytosol)

13. 4-hydroxybenzoate,NADPH:oxygen oxidoreductase (1-hydroxylating,
   NADPH + O2 + H+ + 4hbz → H2O + NADP + CO2 + Quinol  (cytosol)

14. 4-hydroxybenzoate,NADH:oxygen oxidoreductase (3-hydroxylating)
   NADPH + O2 + H+ + 4hbz → H2O + NADP + Protocatechuate  (cytosol)

15. Catechol:oxygen 2,3-oxidoreductase(decyclizing)
   O2 + Catechol → 2-Hydroxymuconic semialdehyde  (cytosol)

16. 2-hydroxymuconic semi-aldehyde
   H2O + 2-Hydroxymuconic semialdehyde → for + op4en  (cytosol)

17. 2,5-Dihydro-5-oxofuran-2-acetate lyase (decyclizing)
   cis,cis-Muconate ⇌ (+)-Muconolactone  (cytosol)

18. rxn11610
   H2O + 4-Carboxy-2-hydroxymuconate semialdehyde → for + 4-Methylene-2-oxoglutarate  (cytosol)